One subsystem of iCN718 strain model 470.2423, a genome-scale metabolic model of Acinetobacter baumannii strain 470.2423: 9 reactions and 10 genes.

- Isocitrate <=> Glyoxylate + Succinate in the cytosol. Isocitrate lyase (EC 4.1.3.1), encoded by ABAYE2783.
- Acetyl-CoA + Glyoxylate + H2O => CoA + H+ + L-Malate in the cytosol. Malate synthase (EC 2.3.3.9), encoded by ABAYE2053.
- Formate + NAD+ => CO2 + NADH in the cytosol. Formate dehydrogenase (EC 1.2.1.2), encoded by ABAYE0850.
- Glycolaldehyde + H2O + NAD+ => Glycolate C2H3O3 + 2 H+ + NADH in the cytosol. Glycolaldehyde dehydrogenase (EC 1.2.1.21), no gene assigned.
- 2-Phosphoglycolate + H2O => Glycolate C2H3O3 + Phosphate in the cytosol. Phosphoglycolate phosphatase (EC 3.1.3.18), encoded by ABAYE0081 or ABAYE2988 or ABAYE3373 or ABAYE3498 or ABAYE3835.
- 2-Hydroxy-3-oxopropanoate + H+ + NADH <=> (R)-Glycerate + NAD+ in the cytosol. Tartronate semialdehyde reductase (EC 1.1.1, 1.1.1.60), encoded by ABAYE1786.
- 2-Hydroxy-3-oxopropanoate + H+ + NADPH <=> (R)-Glycerate + NADP+ in the cytosol. Tartronate semialdehyde reductase (NADP), encoded by ABAYE1786.
- NAD+ + L-tartrate <=> H+ + NADH + Oxaloglycolate C4H2O6 in the cytosol. Tartrate dehydrogenase (EC 1.1.1.93), encoded by ABAYE2964.
- NAD+ + Meso Tartaric acid C4H4O6 <=> H+ + NADH + Oxaloglycolate C4H2O6 in the cytosol. Tartrate dehydrogenase (EC 1.1.1.93), encoded by ABAYE2964.

Genes: ABAYE2053, ABAYE2783, ABAYE0850, ABAYE0081, ABAYE2988, ABAYE3373, ABAYE3498, ABAYE3835, ABAYE1786, ABAYE2964

Subsystem: Glyoxylate and dicarboxylate metabolism